One subsystem of AGORA2 Escherichia coli STEC O31, a genome-scale metabolic model of Escherichia coli STEC O31, version 2.01: 16 reactions and 15 genes.

- D-ribulose 5-phosphate(2-) <=> D-Arabinose 5-phosphate in the cytosol. arabinose-5-phosphate isomerase (EC 5.3.1.13), encoded by BE44_RS07410.
- D-Altronate => 2-Dehydro-3-deoxy-D-gluconate + H2O in the cytosol. altronate hydrolase (EC 4.2.1.7), encoded by BE44_RS07950.
- 2-Dehydro-3-deoxy-D-gluconate + ATP => 2-Dehydro-3-deoxy-D-gluconate 6-phosphate + ADP + H+ in the cytosol. 2-dehydro-3-deoxygluconokinase (EC 2.7.1.178, 2.7.1.45), encoded by BE44_RS05935.
- L-arabinose <=> L-Ribulose in the cytosol. L-arabinose isomerase (EC 5.3.1.4), encoded by BE44_RS00485.
- D-glucuronate <=> D-Fructuronate in the cytosol. glucuronate isomerase (D-glucuronate) (EC 5.3.1.12), encoded by BE44_RS07945.
- D-Mannonate + NAD+ <=> D-Fructuronate + H+ + NADH in the cytosol. Mannonate oxidoreductase (EC 1.1.1.57), encoded by BE44_RS16540 or BE44_RS01180.
- D-Galacturonate <=> D-Tagaturonate in the cytosol. glucuronate isomerase (D-galacturonate) (EC 5.3.1.12), encoded by BE44_RS07945.
- D-Altronate + NAD+ <=> H+ + NADH + D-Tagaturonate in the cytosol. tagaturonate reductase (EC 1.1.1.58), encoded by BE44_RS16405.
- 3-keto-L-gulonate-6-phosphate + H+ => CO2 + L-Xylulose 5-phosphate in the cytosol. 3-keto-L-gulonate 6-phosphate decarboxylase (EC 4.1.1.85), encoded by BE44_RS02125.
- L-Ribulose 5-phosphate <=> L-Xylulose 5-phosphate in the cytosol. L-ribulose-5-phosphate 3-epimerase (EC 5.1.3.22, 5.-.-.-), encoded by 754081.3.3696_38.peg.
- D-Mannonate => 2-Dehydro-3-deoxy-D-gluconate + H2O in the cytosol. D-mannonate hydrolyase (EC 4.2.1.8), encoded by BE44_RS01185.
- L-Ribulose 5-phosphate <=> D-xylulose 5-phosphate(2-) in the cytosol. L-ribulose-phosphate 4-epimerase (EC 5.1.3.4), encoded by BE44_RS00490.
- ATP + L-xylulose <=> ADP + H+ + L-Xylulose 1-phosphate in the cytosol. Rhamnulokinase (EC 2.7.1.5), encoded by BE44_RS03700.
- aldehydo-D-xylose <=> D-xylulose in the cytosol. xylose isomerase (EC 5.3.1.5), encoded by BE44_RS05700.
- 3-dehydro-L-gulonate + NADP+ <=> (4R,5S)-4,5,6-trihydroxy-2,3-dioxohexanoate + H+ + NADPH in the cytosol. 3-Dehydro-L-gulonate:NAD+ 2-oxidoreductase (EC 1.1.1.130), encoded by BE44_RS05655.
- (4R,5S)-4,5,6-trihydroxy-2,3-dioxohexanoate + H+ + NADH => 3-dehydro-L-gulonate + NAD+ in the cytosol. 2,3 dioxo-L-gulonate reductase (EC 1.1.1.-), encoded by BE44_RS05655.

Subsystem: Pentose and glucuronate interconversions